Selenoamino acid metabolism in Salmonella enterica subsp enterica serovar Agona str 15 H 03
Subsystem of AGORA2 Salmonella enterica subsp enterica serovar Agona str 15 H 03, a genome-scale metabolic model of Salmonella enterica subsp enterica serovar Agona str 15 H 03, version 2.01. It holds 3 reactions and 4 genes.

1. Se-Adenosylselenohomocysteine Hydrolase (SEAHCYSHYD), EC 3.3.1.1
   Water + Se-Adenosylselenohomocysteine => Adenosine + Selenohomocysteine  (cytosol)
   Genes: WP_001007164.1

2. Selenophosphate Synthase (SELNPS), EC 2.7.9.3
   ATP + Water + Selenide => AMP + hydrogenphosphate + Selenophosphate  (cytosol)
   Genes: SA15_RS18545 or WP_000434528.1

3. selenocysteine synthase (SELCYSS), EC 2.9.1.1
   Selenophosphate + L-Seryl-tRNA(Sec) => proton + hydrogenphosphate + L-Selenocysteinyl-tRNA(Sec)  (cytosol)
   Genes: WP_000933973.1

Genes: WP_001007164.1, WP_000933973.1, SA15_RS18545, WP_000434528.1